Path2Models BMID000000142360: Starch and sucrose metabolism
Organism: Bacillus cereus FRI-35
20 reactions and 20 genes.
The model assigns no subsystems; reactions are grouped by the KEGG pathway of their KEGG reaction, so a group may be only a fragment of its pathway. Arrows are two-way because the pipeline did not curate directions.

1. alpha-D-Glucose 6-phosphate ketol-isomerase, EC 5.3.1.9
   beta-D-fructofuranose 6-phosphate(2-) <=> alpha-D-glucose 6-phosphate(2-)  (intracellular)
   Genes: BCK_10760

2. alpha-D-Glucose 1-phosphate 1,6-phosphomutase, EC 5.4.2.10, 5.4.2.2, 5.4.2.5, 5.4.2.6, 5.4.2.8
   alpha-D-glucose 6-phosphate(2-) <=> alpha-D-glucose 1-phosphate(2-)  (intracellular)
   Genes: BCK_10650

3. UTP:alpha-D-glucose-1-phosphate uridylyltransferase, EC 2.7.7.9
   H(+) + diphosphate(3-) + UDP-D-glucose(2-) <=> H(+) + UTP (3-) + alpha-D-glucose 1-phosphate(2-)  (intracellular)
   Genes: BCK_08995 or BCK_10655

4. CTP:alpha-D-glucose-1-phosphate cytidylyltransferase, EC 2.7.7.33
   H(+) + diphosphate(3-) + CDP-D-glucose(2-) <=> H(+) + CTP(3-) + alpha-D-glucose 1-phosphate(2-)  (intracellular)
   Genes: BCK_18315

5. ATP:alpha-D-glucose-1-phosphate adenylyltransferase, EC 2.7.7.27
   H(+) + ATP + alpha-D-glucose 1-phosphate(2-) <=> diphosphate(3-) + ADP-D-glucose  (intracellular)
   Genes: BCK_10800 or BCK_10805

6. ADP-glucose:1,4-alpha-D-glucan 4-alpha-D-glucosyltransferase, EC 2.4.1.21
   linear maltodextrin + ADP <=> ADP-D-glucose + linear maltodextrin  (intracellular)
   Genes: BCK_10810

7. 1,4-alpha-D-Glucan:1,4-alpha-D-glucan 6-alpha-D-(1,4-alpha-D-glucano)-transferase, EC 2.4.1.18
   linear maltodextrin <=> starch  (intracellular)
   Genes: BCK_10795

8. 1,4-alpha-D-Glucan:orthophosphate alpha-D-glucosyltransferase, EC 2.4.1.1
   linear maltodextrin + alpha-D-glucose 1-phosphate(2-) <=> starch + phosphate  (intracellular)
   Genes: BCK_10815

9. 1,4-alpha-D-Glucan glucohydrolase, EC 3.2.1.10, 3.2.1.3
   starch + H2O <=> starch + alpha-D-glucose  (intracellular)
   Genes: BCK_15140

10. ATP:alpha-D-glucose 6-phosphotransferase, EC 2.7.1.1, 2.7.1.2
   H(+) + alpha-D-glucose 6-phosphate(2-) + ADP <=> ATP + alpha-D-glucose  (intracellular)
   Genes: BCK_13855 or BCK_25465

11. sucrose alpha-glucohydrolase, EC 3.2.1.20, 3.2.1.21, 3.2.1.22, 3.2.1.26, 3.2.1.48
   sucrose + H2O <=> beta-D-fructofuranose + alpha-D-glucose  (intracellular)
   Genes: BCK_05985

12. maltose glucohydrolase, EC 3.2.1.20
   maltose + H2O <=> 2 alpha-D-glucose  (intracellular)
   Genes: BCK_05985

13. Isomaltose 6-alpha-D-glucanohydrolase, EC 3.2.1.10, 3.2.1.21
   H2O + isomaltose <=> D-glucopyranose + alpha-D-glucose  (intracellular)
   Genes: BCK_15140

14. alpha-D-Glucose 6-phosphate phosphohydrolase, EC 3.1.3.9
   H2O + alpha-D-glucose 6-phosphate(2-) <=> phosphate + alpha-D-glucose  (intracellular)
   Genes: BCK_13855 or BCK_25465

15. alpha,alpha-Trehalose-6-phosphate phosphoglucohydrolase, EC 3.2.1.122, 3.2.1.93
   H2O + alpha,alpha-trehalose 6-phosphate(2-) <=> D-glucopyranose + beta-D-glucose 6-phosphate(2-)  (intracellular)
   Genes: BCK_04990

16. 1,4-alpha-D-Glucan:1,4-alpha-D-glucan 4-alpha-D-glycosyltransferase, EC 2.4.1.25
   maltose <=> D-glucopyranose + linear maltodextrin  (intracellular)
   Genes: BCK_05985

17. UDP-glucose:NAD+ 6-oxidoreductase, EC 1.1.1.22
   H2O + UDP-D-glucose(2-) + 2 NAD(+) <=> 3 H(+) + 2 NADH(2-) + UDP-alpha-D-glucuronate(3-)  (intracellular)
   Genes: BCK_09050 or BCK_09390

18. UDP-glucuronate 4-epimerase, EC 5.1.3.6
   UDP-alpha-D-galacturonate <=> UDP-alpha-D-glucuronate(3-)  (intracellular)
   Genes: BCK_09055

19. R02780, EC 2.7.1.69
   2 H(+) + alpha,alpha-trehalose 6-phosphate(2-) + Protein histidine <=> alpha,alpha-trehalose + Protein N(pi)-phospho-L-histidine  (intracellular)
   Genes: BCK_04995 or BCK_08760

20. Protein-N(pai)-phosphohistidine:sugar N(pai)-phosphotransferase, EC 2.7.1.69
   2 H(+) + maltose 6'-phosphate(2-) + Protein histidine <=> maltose + Protein N(pi)-phospho-L-histidine  (intracellular)
   Genes: BCK_08760